Glutathione metabolism in an organism or community that the file does not name
Subsystem of bin28.mdl (vicru93/Community-scale-metabolic-modelling-in-AD), a genome-scale metabolic model of an organism or community that the file does not name. It holds 4 reactions and 18 genes.
The model file names no subsystems; reactions are grouped by the subsystem or pathway that their identifiers have in BiGG, VMH, KEGG or MetaCyc, so a group may be only a fragment of its pathway.

- ATP + Glycine + gamma-Glutamylcysteine -> ADP + Phosphate + GSH + H+ in the cytosol. gamma-L-Glutamyl-L-cysteine:glycine ligase (ADP-forming) (EC 6.3.2.3), encoded by bin28.fa_assembly.RAST.CDS.2306 and bin28.fa_assembly.RAST.CDS.2306_mRNA.
- H2O + GSH <-> L-Glutamate + Cys-Gly in the cytosol. glutathione gamma-glutamylaminopeptidase (EC 2.3.2.2, 3.4.19.13), encoded by bin28.fa_assembly.RAST.CDS.1168 and bin28.fa_assembly.RAST.CDS.155.
- H2O + Cys-Gly <-> Glycine + L-Cysteine in the cytosol. L-cysteinylglycine dipeptidase (EC 3.4.13.-, 3.4.13.18, 3.4.11.1, 3.4.11.2, 3.4.11.23), encoded by (bin28.fa_assembly.RAST.CDS.338 and bin28.fa_assembly.RAST.CDS.3110_mRNA and bin28.fa_assembly.RAST.CDS.338_mRNA and bin28.fa_assembly.RAST.CDS.3110) or (bin28.fa_assembly.RAST.CDS.977 and bin28.fa_assembly.RAST.CDS.977_mRNA) or (bin28.fa_assembly.RAST.CDS.3517 and bin28.fa_assembly.RAST.CDS.2927 and bin28.fa_assembly.RAST.CDS.2927_mRNA and bin28.fa_assembly.RAST.CDS.3517_mRNA) or (bin28.fa_assembly.RAST.CDS.2827 and bin28.fa_assembly.RAST.CDS.2827_mRNA).
- NADP + 2 GSH <-> NADPH + H+ + Oxidized glutathione in the cytosol. glutathione:NADP+ oxidoreductase (EC 1.6.4.2, 1.8.1.7), encoded by bin28.fa_assembly.RAST.CDS.2467 and bin28.fa_assembly.RAST.CDS.2467_mRNA.

Genes: bin28.fa_assembly.RAST.CDS.2306, bin28.fa_assembly.RAST.CDS.2306_mRNA, bin28.fa_assembly.RAST.CDS.338, bin28.fa_assembly.RAST.CDS.3110_mRNA, bin28.fa_assembly.RAST.CDS.338_mRNA, bin28.fa_assembly.RAST.CDS.3110, bin28.fa_assembly.RAST.CDS.977, bin28.fa_assembly.RAST.CDS.977_mRNA, bin28.fa_assembly.RAST.CDS.3517, bin28.fa_assembly.RAST.CDS.2927, bin28.fa_assembly.RAST.CDS.2927_mRNA, bin28.fa_assembly.RAST.CDS.3517_mRNA, bin28.fa_assembly.RAST.CDS.2827, bin28.fa_assembly.RAST.CDS.2827_mRNA, bin28.fa_assembly.RAST.CDS.1168, bin28.fa_assembly.RAST.CDS.155, bin28.fa_assembly.RAST.CDS.2467, bin28.fa_assembly.RAST.CDS.2467_mRNA